gimme_output (diCenzo-GC/Tn-Core): Porphyrin and chlorophyll metabolism
Organism: an organism or community that the file does not name
25 reactions and 26 genes.
The model file names no subsystems; reactions are grouped by the subsystem or pathway that their identifiers have in BiGG, VMH, KEGG or MetaCyc, so a group may be only a fragment of its pathway.

1. precorrin-6Y:NADP+ oxidoreductase (rxn03492_c0), EC 1.3.1.54
   NADP + Precorrin 6B <-> H+ + NADPH + Precorrin 6A  (cytosol)
   Genes: smc03189
   Note: PROTEIN_ASSOCIATION:cobK;KEGG_RID:R05150;PROTEIN_CLASS:1.3.1.54

2. Precorrin 5 <=> Precorrin 6X (rxn03534_c0), EC 2.1.1.152
   H2O + S-Adenosyl-L-methionine + Precorrin 5 <-> 2 H+ + Acetate + Precorrin 6A + S-Adenosyl-homocysteine  (cytosol)
   Genes: smc03194
   Note: PROTEIN_ASSOCIATION:cobF;KEGG_RID:R05219;PROTEIN_CLASS:2.1.1.152

3. S-Adenosyl-L-methionine:precorrin-4 C20-methyltransferase (rxn02775_c0), EC 2.1.1.130
   H+ + Precorrin 2 + S-Adenosyl-L-methionine <-> Precorrin 3A + S-Adenosyl-homocysteine  (cytosol)
   Genes: smc03191
   Note: PROTEIN_ASSOCIATION:cobI;KEGG_RID:R03948;PROTEIN_CLASS:2.1.1.130

4. S-Adenosyl-L-methionine:1-precorrin-6Y C5,15-methyltransferase (rxn03491_c0), EC 2.1.1.132
   Precorrin 6B + 2 S-Adenosyl-L-methionine <-> 2 H+ + CO2 + 2 S-Adenosyl-homocysteine + Precorrin 8  (cytosol)
   Genes: smc03188 or smc03188
   Note: PROTEIN_ASSOCIATION:(cobL or cobL);KEGG_RID:R05149;PROTEIN_CLASS:2.1.1.132

5. S-adenosyl-L-methionine:precorrin-4 C11 methyltransferase (rxn03514_c0), EC 2.1.1.133
   S-Adenosyl-L-methionine + Precorrin 4 <-> H+ + S-Adenosyl-homocysteine + Precorrin 5  (cytosol)
   Genes: smc03187
   Note: PROTEIN_ASSOCIATION:cobM;KEGG_RID:R05181;PROTEIN_CLASS:2.1.1.133

6. S-Adenosyl-L-methionine:uroporphyrin-III C-methyltransferase (rxn02287_c0), EC 2.1.1.107
   2 S-Adenosyl-L-methionine + UroporphyrinogenIII <-> 2 H+ + 2 S-Adenosyl-homocysteine + Precorrin 2  (cytosol)
   Genes: smc01053 or smb20987 or smc04284
   Note: PROTEIN_ASSOCIATION:(cysG or smb20987 or cobA);KEGG_RID:R03194;PROTEIN_CLASS:2.1.1.107

7. S-Adenosyl-L-methionine:precorrin-3B C17-methyltransferase (rxn03513_c0), EC 2.1.1.131
   Precorrin 3B + S-Adenosyl-L-methionine <-> 2 H+ + S-Adenosyl-homocysteine + Precorrin 4  (cytosol)
   Genes: smc04285 or smc03190
   Note: PROTEIN_ASSOCIATION:(cobE or cobJ);KEGG_RID:R05180;PROTEIN_CLASS:2.1.1.131

8. Precorrin 8X 11,12-methylmutase (rxn03512_c0), EC 5.4.1.2, 5.4.99.61
   H+ + Precorrin 8 <-> Hydrogenobyrinate  (cytosol)
   Genes: smc03192
   Note: PROTEIN_ASSOCIATION:cobH;KEGG_RID:R05177;PROTEIN_CLASS:5.4.1.2

9. Nicotinate-nucleotide:dimethylbenzimidazole (rxn02897_c0), EC 2.4.2.21
   Dimethylbenzimidazole + Nicotinate ribonucleotide <-> H+ + Niacin + alpha-Ribazole 5'-phosphate  (cytosol)
   Genes: smc04214
   Note: PROTEIN_ASSOCIATION:cobT;KEGG_RID:R04148;PROTEIN_CLASS:2.4.2.21

10. alpha-ribazole 5-phosphate phosphatase (rxn03150_c0), EC 3.1.3.73
   H2O + alpha-Ribazole 5'-phosphate -> H+ + Phosphate + alpha-Ribazole  (cytosol)
   Genes: unknown gene
   Note: PROTEIN_ASSOCIATION:Unknown;KEGG_RID:R04594;PROTEIN_CLASS:3.1.3.73

11. Adenosylcobalamin 5'-phosphate synthase (rxn03538_c0), EC 2.7.8.26
   Adenosylcobinamide-GDP + alpha-Ribazole <-> GMP + Calomide  (cytosol)
   Genes: smc04215
   Note: PROTEIN_ASSOCIATION:cobS;KEGG_RID:R05223;PROTEIN_CLASS:2.7.8.26

12. cob(I)alamin adenosyltransferase (rxn08194_c0), EC 2.5.1.17
   ATP + Cbl <-> Triphosphate + Calomide  (cytosol)
   Genes: smc04302 or smc00731
   Note: PROTEIN_ASSOCIATION:(cobO or smc00731);KEGG_RID:R01492;PROTEIN_CLASS:2.5.1.17

13. ATP:cob(I)yrinic acid-a,c-diamide Cobeta-adenosyltransferase (rxn03535_c0), EC 2.5.1.17
   ATP + Cob(I)yrinate diamide <-> Triphosphate + Adenosyl cobyrinate diamide  (cytosol)
   Genes: smc04302 or smc00731
   Note: PROTEIN_ASSOCIATION:(cobO or smc00731);KEGG_RID:R05220;PROTEIN_CLASS:2.5.1.17

14. adenosylcobyric acid synthase (glutamine-hydrolysing) (rxn03540_c0), EC 6.3.5.10
   4 ATP + 4 H2O + 4 L-Glutamine + Adenosyl cobyrinate diamide <-> 4 H+ + 4 ADP + 4 Phosphate + Adenosylcobyric acid + 4 L-Glutamate  (cytosol)
   Genes: smc04309
   Note: PROTEIN_ASSOCIATION:cobQ;KEGG_RID:R05225;PROTEIN_CLASS:6.3.5.10

15. adenosylcobyric acid:(R)-1-aminopropan-2-yl phosphate ligase (rxn04384_c0), EC 6.3.1.10
   ATP + Adenosylcobyric acid + (R)-1-Aminopropan-2-yl phosphate <-> 2 H+ + ADP + Phosphate + Adenosyl cobinamide phosphate  (cytosol)
   Genes: smc04279
   Note: PROTEIN_ASSOCIATION:cobD;KEGG_RID:R06529;PROTEIN_CLASS:6.3.1.10

16. rxn04413 (rxn04413_c0), EC 2.7.1.156
   Adenosyl cobinamide + GTP <-> H+ + GDP + Adenosyl cobinamide phosphate  (cytosol)
   Genes: smc04305
   Note: PROTEIN_ASSOCIATION:cobU;KEGG_RID:R06558;PROTEIN_CLASS:2.7.1.156

17. Adenosyl cobinamide phosphate guanyltransferase (rxn03537_c0), EC 2.7.7.62
   H+ + GTP + Adenosyl cobinamide phosphate <-> PPi + Adenosylcobinamide-GDP  (cytosol)
   Genes: smc04305
   Note: PROTEIN_ASSOCIATION:cobU;KEGG_RID:R05222;PROTEIN_CLASS:2.7.7.62

18. Adenosyl cobinamide kinase (rxn03536_c0), EC 2.7.1.156
   ATP + Adenosyl cobinamide <-> H+ + ADP + Adenosyl cobinamide phosphate  (cytosol)
   Genes: smc04305
   Note: PROTEIN_ASSOCIATION:cobU;KEGG_RID:R05221;PROTEIN_CLASS:2.7.1.156

19. 5-Aminolevulinate hydro-lyase(adding 5-aminolevulinate and (rxn00029_c0), EC 4.2.1.24
   2 5-Aminolevulinate -> H+ + 2 H2O + Porphobilinogen  (cytosol)
   Genes: smc01766
   Note: PROTEIN_ASSOCIATION:hemB;KEGG_RID:R00036;PROTEIN_CLASS:4.2.1.24

20. Porphobilinogen ammonia-lyase (polymerizing) (rxn00060_c0), EC 2.5.1.61, 4.3.1.8
   H2O + 4 Porphobilinogen -> 4 NH3 + Hydroxymethylbilane  (cytosol)
   Genes: smc03231
   Note: PROTEIN_ASSOCIATION:hemC;KEGG_RID:R00084;PROTEIN_CLASS:4.3.1.8

21. Hydroxymethylbilane hydro-lyase(cyclizing) (rxn02264_c0), EC 4.2.1.75
   Hydroxymethylbilane <-> H2O + UroporphyrinogenIII  (cytosol)
   Genes: smc03232
   Note: PROTEIN_ASSOCIATION:hemD;KEGG_RID:R03165;PROTEIN_CLASS:4.2.1.75

22. cobaltochelatase (rxn10476_c0), EC 6.6.1.2
   ATP + H2O + Hydrogenobyrinate diamide + Co2+ <-> 2 H+ + ADP + Phosphate + Cob(II)yrinate diamide  (cytosol)
   Genes: smc00701 or smc00700
   Note: PROTEIN_ASSOCIATION:(cobT or cobS);KEGG_RID:R05227

23. cob(II)yrinic acid-a,c-diamide:FMN oxidoreductase (rxn11650_c0), EC 1.16.8.1
   2 Cob(II)yrinate diamide + FMNH2 <-> 2 H+ + FMN + 2 Cob(I)yrinate diamide  (cytosol)
   Genes: smc00166
   Note: PROTEIN_ASSOCIATION:smc00166;KEGG_RID:R05218;PROTEIN_CLASS:1.16.8.1

24. L-threonine-O-3-phosphate carboxy-lyase (rxn04385_c0), EC 4.1.1.81
   H+ + L-Threonine phosphate -> CO2 + (R)-1-Aminopropan-2-yl phosphate  (cytosol)
   Genes: smc04281
   Note: PROTEIN_ASSOCIATION:cobC;KEGG_RID:R06530;PROTEIN_CLASS:4.1.1.81

25. L-Glutamyl-tRNA(Glu) synthetase (rxn06937), EC 6.1.1.17, 6.1.1.24
   H+ + ATP + L-Glutamine + tRNA-Glu -> PPi + AMP + L-Glutamyl-tRNA-Glu  (cytosol)
   Genes: smc03172
   Note: PROTEIN_ASSOCIATION:gltX;PROTEIN_CLASS:6.1.1.17